L-isoleucine biosynthesis II in an organism or community that the file does not name
Subsystem of Oscillatoria-nigro-viridis (paromita98/RECONSTRUCTION-OF-GENOME-SCALE-METABOLIC-MODEL), a genome-scale metabolic model of an organism or community that the file does not name. It holds 16 reactions and 7 genes.

- 2-Oxoglutarate + L-Leucine <=> L-Glutamate + 4MOP in the cytosol. L-Leucine:2-oxoglutarate aminotransferase (EC 2.6.1.42), encoded by NC_019729_1_4622388_4621483.
- 2-Oxoglutarate + L-Valine <=> L-Glutamate + 3-Methyl-2-oxobutanoate in the cytosol. L-Valine:2-oxoglutarate aminotransferase (EC 2.6.1.42), encoded by NC_019729_1_4622388_4621483.
- 2-Oxoglutarate + L-Isoleucine <=> L-Glutamate + 3MOP in the cytosol. L-Isoleucine:2-oxoglutarate aminotransferase (EC 2.6.1.42), encoded by NC_019729_1_4622388_4621483.
- 2,3-Dihydroxy-isovalerate => H2O + 3-Methyl-2-oxobutanoate in the cytosol. 2,3-Dihydroxy-3-methylbutanoate hydro-lyase (EC 4.2.1.9), encoded by NC_019729_1_7054538_7056208.
- D-Citramalate <=> H2O + Citraconate in the cytosol. (R)-2-Methylmalate hydro-lyase (EC 4.2.1.35), encoded by NC_019729_1_3999235_3997925 and NC_019729_1_6334133_6334669.
- (2R)-2,3-dihydroxy-3-methylbutanoate => H2O + 3-Methyl-2-oxobutanoate in the cytosol. (R)-2,3-Dihydroxy-3-methylbutanoate hydro-lyase (EC 4.2.1.9), encoded by NC_019729_1_7054538_7056208.
- H+ + 2 Pyruvate => CO2 + ALCTT in the cytosol. pyruvate:pyruvate acetaldehydetransferase (decarboxylating) (EC 2.2.1.6, 4.1.3.18), encoded by NC_019729_1_1106885_1108567 or NC_019729_1_151868_150264.
- ALCTT + TPP <=> Pyruvate + 2-Hydroxyethyl-ThPP in the cytosol. 2-Acetolactate pyruvate-lyase (carboxylating) (EC 2.2.1.6, 4.1.3.18), encoded by NC_019729_1_1106885_1108567 or NC_019729_1_151868_150264.
- H+ + Pyruvate + TPP => CO2 + 2-Hydroxyethyl-ThPP in the cytosol. pyruvate:thiamin diphosphate acetaldehydetransferase (decarboxylating) (EC 2.2.1.6, 4.1.3.18), encoded by NC_019729_1_1106885_1108567 or NC_019729_1_151868_150264.
- 2-Hydroxyethyl-ThPP + 2-Oxobutyrate <=> TPP + 2-Aceto-2-hydroxybutanoate in the cytosol. (S)-2-Aceto-2-hydroxybutanoate pyruvate-lyase (carboxylating) (EC 2.2.1.6, 4.1.3.18), encoded by NC_019729_1_1106885_1108567 or NC_019729_1_151868_150264.
- TPP + (2S)-2-hydroxy-2-methyl-3-oxobutanoate <=> Pyruvate + 2-Hydroxyethyl-ThPP in the cytosol. (S)-2-Acetolactate pyruvate-lyase (carboxylating) (EC 2.2.1.6, 4.1.3.18), encoded by NC_019729_1_1106885_1108567 or NC_019729_1_151868_150264.
- H+ + Pyruvate + 2-Oxobutyrate => CO2 + 2-Aceto-2-hydroxybutanoate in the cytosol. pyruvate:2-oxobutanoate acetaldehydetransferase (decarboxylating) (EC 2.2.1.6, 4.1.3.18), encoded by NC_019729_1_1106885_1108567 or NC_019729_1_151868_150264.
- H+ + NADPH + 2-Aceto-2-hydroxybutanoate <=> NADP + 2,3-Dihydroxy-3-methylvalerate in the cytosol. ketol-acid reductoisomerase (2-Acetolactate) (EC 1.1.1.86, 1.1.1.89), encoded by NC_019729_1_2430927_2429941.
- 2,3-Dihydroxy-3-methylvalerate => H2O + 3MOP in the cytosol. (R)-2,3-Dihydroxy-3-methylpentanoate hydro-lyase (EC 4.2.1.9), encoded by NC_019729_1_7054538_7056208.
- 2,3-Dihydroxy-3-methylvalerate => H2O + (R)-2-Oxo-3-methylpentanoate in the cytosol. dihydroxy-acid dehydratase (2,3-dihydroxy-3-methylpentanoate) (EC 4.2.1.9), encoded by NC_019729_1_7054538_7056208.
- H+ + 2 Pyruvate => CO2 + (2S)-2-hydroxy-2-methyl-3-oxobutanoate in the cytosol. pyruvate:pyruvate acetaldehydetransferase (decarboxylating) (EC 2.2.1.6, 4.1.3.18), encoded by NC_019729_1_1106885_1108567 or NC_019729_1_151868_150264.

Genes: NC_019729_1_1106885_1108567, NC_019729_1_151868_150264, NC_019729_1_4622388_4621483, NC_019729_1_7054538_7056208, NC_019729_1_3999235_3997925, NC_019729_1_6334133_6334669, NC_019729_1_2430927_2429941